2-oxoglutarate decarboxylation to succinyl-CoA in an organism or community that the file does not name
Subsystem of output_orthofinder_from_LF82 (PaulineGHG/aucomana), a genome-scale metabolic model of an organism or community that the file does not name. It holds 3 reactions and 3 genes.

1. dihydrolipoamide dehydrogenase CdlD
   2-oxoglutarate + a [2-oxoglutarate dehydrogenase E2 protein] N6-lipoyl-L-lysine + H+ → a [2-oxoglutarate dehydrogenase E2 protein] N6-S-succinyldihydrolipoyl-L-lysine + CO2  (cytosol)
   Genes: SF0571

2. dihydrolipoamide dehydrogenase CdlD
   coenzyme A + a [2-oxoglutarate dehydrogenase E2 protein] N6-S-succinyldihydrolipoyl-L-lysine → succinyl-CoA + a [2-oxoglutarate dehydrogenase E2 protein] N6-dihydrolipoyl-L-lysine  (cytosol)
   Genes: (SF0570) or (SF0571)

3. Dihydrolipoyl dehydrogenase
   a [2-oxoglutarate dehydrogenase E2 protein] N6-dihydrolipoyl-L-lysine + NAD+ → a [2-oxoglutarate dehydrogenase E2 protein] N6-lipoyl-L-lysine + NADH + H+  (cytosol)
   Genes: (SF0571) or (SF0113)